A KEGG organism pathway
Organism: Pectobacterium carotovorum subsp. carotovorum PC1 (Prokaryotes > Bacteria > Enterobacteria > Pectobacterium)
Genes are placed on KEGG's reference pathway by orthology. The organism may not use every step.

## Reaction sequence 1
1) L-Aspartate => 4-Phospho-L-aspartate. ATP + L-Aspartate <=> ADP + 4-Phospho-L-aspartate (R00480, EC 2.7.2.4). Catalysed by aspartate kinase: PC1_3769; bifunctional aspartokinase / homoserine dehydrogenase 1: PC1_3668; bifunctional aspartokinase / homoserine dehydrogenase 2: PC1_0178.
2) 4-Phospho-L-aspartate => L-Aspartate 4-semialdehyde. L-Aspartate 4-semialdehyde + Orthophosphate + NADP+ <=> 4-Phospho-L-aspartate + NADPH + H+ (R02291, EC 1.2.1.11). Catalysed by aspartate-semialdehyde dehydrogenase: PC1_3940.
3) L-Aspartate 4-semialdehyde <=> L-Homoserine. L-Homoserine + NAD+ <=> L-Aspartate 4-semialdehyde + NADH + H+ (R01773, EC 1.1.1.3). Catalysed by bifunctional aspartokinase / homoserine dehydrogenase 1: PC1_3668; bifunctional aspartokinase / homoserine dehydrogenase 2: PC1_0178. Alternatively: L-Homoserine + NADP+ <=> L-Aspartate 4-semialdehyde + NADPH + H+ (R01775, EC 1.1.1.3). Catalysed by bifunctional aspartokinase / homoserine dehydrogenase 1: PC1_3668; bifunctional aspartokinase / homoserine dehydrogenase 2: PC1_0178.
4) L-Homoserine => O-Phospho-L-homoserine. ATP + L-Homoserine <=> ADP + O-Phospho-L-homoserine (R01771, EC 2.7.1.39). Catalysed by homoserine kinase: PC1_3667.
5) O-Phospho-L-homoserine => L-Threonine. O-Phospho-L-homoserine + H2O <=> L-Threonine + Orthophosphate (R01466, EC 4.2.3.1). Catalysed by threonine synthase: PC1_3666.

## Reaction sequence 2
1) 3-Phospho-D-glycerate <=> 3-Phosphonooxypyruvate. 3-Phospho-D-glycerate + NAD+ <=> 3-Phosphonooxypyruvate + NADH + H+ (R01513, EC 1.1.1.95). Catalysed by D-3-phosphoglycerate dehydrogenase / 2-oxoglutarate reductase: PC1_3682, PC1_2719.
2) 3-Phosphonooxypyruvate <=> O-Phospho-L-serine. O-Phospho-L-serine + 2-Oxoglutarate <=> 3-Phosphonooxypyruvate + L-Glutamate (R04173, EC 2.6.1.52). Catalysed by phosphoserine aminotransferase: PC1_1732.
3) O-Phospho-L-serine => L-Serine. O-Phospho-L-serine + H2O <=> L-Serine + Orthophosphate (R00582, EC 3.1.3.3). Catalysed by phosphoserine phosphatase: PC1_0450.

## Reaction sequence 3
1) Choline => Betaine aldehyde. Choline + Acceptor <=> Betaine aldehyde + Reduced acceptor (R01025, EC 1.1.99.1). Catalysed by choline dehydrogenase: PC1_2554.
2) Betaine aldehyde => Betaine. Betaine aldehyde + NAD+ + H2O <=> Betaine + NADH + 2 H+ (R02565, EC 1.2.1.8). Catalysed by betaine-aldehyde dehydrogenase: PC1_2555. Alternatively: Betaine aldehyde + NADP+ + H2O <=> Betaine + NADPH + 2 H+ (R02566, EC 1.2.1.8). Catalysed by betaine-aldehyde dehydrogenase: PC1_2555.

## Reaction sequence 4
1) Glycine + Lipoylprotein <=> [Protein]-S8-aminomethyldihydrolipoyllysine + CO2 (R03425, EC 1.4.4.2). Catalysed by glycine cleavage system P protein (glycine dehydrogenase): PC1_0624.
2) [Protein]-S8-aminomethyldihydrolipoyllysine + Tetrahydrofolate <=> Dihydrolipoylprotein + 5,10-Methylenetetrahydrofolate + Ammonia (R04125, EC 2.1.2.10). Catalysed by glycine cleavage system T protein (aminomethyltransferase): PC1_0622.
3) Dihydrolipoylprotein => Lipoylprotein. Dihydrolipoylprotein + NAD+ <=> Lipoylprotein + NADH + H+ (R03815, EC 1.8.1.4). Catalysed by dihydrolipoyl dehydrogenase: PC1_3566.
4) From the substrate of step 2: Glycine + Tetrahydrofolate => Ammonia + 5,10-Methylenetetrahydrofolate. Glycine + Tetrahydrofolate + NAD+ <=> 5,10-Methylenetetrahydrofolate + Ammonia + CO2 + NADH + H+ (R01221, EC 1.4.1.27). Catalysed by glycine cleavage system P protein (glycine dehydrogenase): PC1_0624; dihydrolipoyl dehydrogenase: PC1_3566; glycine cleavage system T protein (aminomethyltransferase): PC1_0622; glycine cleavage system H protein: PC1_0623.

## Further reactions
L-Aspartate 4-semialdehyde => L-2,4-Diaminobutanoate. L-Glutamate + L-Aspartate 4-semialdehyde <=> 2-Oxoglutarate + L-2,4-Diaminobutanoate (R06977, EC 2.6.1.76). Catalysed by diaminobutyrate-2-oxoglutarate transaminase: PC1_2060.
Glycine <=> L-Serine. 5,10-Methylenetetrahydrofolate + Glycine + H2O <=> Tetrahydrofolate + L-Serine (R00945, EC 2.1.2.1). Catalysed by glycine hydroxymethyltransferase: PC1_3044, PC1_3838.
L-Serine => Pyruvate. L-Serine <=> Pyruvate + Ammonia (R00220, EC 4.3.1.17, 4.3.1.19). Catalysed by L-serine dehydratase: PC1_1928, PC1_2940; threonine dehydratase: PC1_4028.
L-Serine + L-Homocysteine => L-Cystathionine. L-Serine + L-Homocysteine <=> L-Cystathionine + H2O (R01290, EC 4.2.1.22). Catalysed by cystathionine beta-synthase: PC1_3903.
L-2,4-Diaminobutanoate => 1,3-Diaminopropane. L-2,4-Diaminobutanoate <=> 1,3-Diaminopropane + CO2 (R07650, EC 4.1.1.86). Catalysed by L-2,4-diaminobutyrate decarboxylase: PC1_2059.
L-Threonine <=> Glycine. L-Threonine <=> Glycine + Acetaldehyde (R00751, EC 4.1.2.48). Catalysed by threonine aldolase: PC1_1475.
Glycine <=> L-2-Amino-3-oxobutanoic acid. Acetyl-CoA + Glycine <=> CoA + L-2-Amino-3-oxobutanoic acid (R00371, EC 2.3.1.29). Catalysed by glycine C-acetyltransferase: PC1_4087.
Glycine <=> L-Allothreonine. L-Allothreonine <=> Glycine + Acetaldehyde (R06171, EC 4.1.2.48). Catalysed by threonine aldolase: PC1_1475.
L-Allothreonine => L-2-Amino-3-oxobutanoic acid. L-Allothreonine + NADP+ <=> L-2-Amino-3-oxobutanoic acid + NADPH + H+ (R10851, EC 1.1.1.381). Catalysed by 3-hydroxy acid dehydrogenase / malonic semialdehyde reductase: PC1_2050.
L-Threonine => 2-Oxobutanoate. L-Threonine <=> 2-Oxobutanoate + Ammonia (R00996, EC 4.3.1.19). Catalysed by threonine dehydratase: PC1_4028.
L-Threonine => L-2-Amino-3-oxobutanoic acid. L-Threonine + NAD+ <=> L-2-Amino-3-oxobutanoic acid + NADH + H+ (R01465, EC 1.1.1.103). Catalysed by threonine 3-dehydrogenase: PC1_4086.
L-Serine <=> D-Serine (R00589, EC 5.1.1.10). Catalysed by amino-acid racemase: PC1_1171.
L-Serine => L-Cysteine. L-Serine + Hydrogen sulfide <=> L-Cysteine + H2O (R00891, EC 4.2.1.22). Catalysed by cystathionine beta-synthase: PC1_3903.
L-Serine => Phosphatidylserine. CDP-diacylglycerol + L-Serine <=> CMP + Phosphatidylserine (R01800, EC 2.7.8.8). Catalysed by CDP-diacylglycerol---serine O-phosphatidyltransferase: PC1_3338.
L-Serine => L-Tryptophan. L-Serine + Indoleglycerol phosphate <=> L-Tryptophan + D-Glyceraldehyde 3-phosphate + H2O (R02722, EC 4.2.1.20). Catalysed by tryptophan synthase alpha chain: PC1_2002; tryptophan synthase beta chain: PC1_2003.
D-Glycerate <=> Hydroxypyruvate. D-Glycerate + NAD+ <=> Hydroxypyruvate + NADH + H+ (R01388, EC 1.1.1.29, 1.1.1.81). Catalysed by glycerate dehydrogenase: PC1_1660; glyoxylate/hydroxypyruvate/2-ketogluconate reductase: PC1_4173.
D-Glycerate <=> Hydroxypyruvate. D-Glycerate + NADP+ <=> Hydroxypyruvate + NADPH + H+ (R01392, EC 1.1.1.79, 1.1.1.81). Catalysed by glyoxylate/hydroxypyruvate/2-ketogluconate reductase: PC1_4173.
D-Glycerate => 2-Phospho-D-glycerate. D-Glycerate + ATP <=> 2-Phospho-D-glycerate + ADP (R08572, EC 2.7.1.165). Catalysed by glycerate 2-kinase: PC1_3392.
2-Phospho-D-glycerate <=> 3-Phospho-D-glycerate (R01518, EC 5.4.2.11). Catalysed by 2,3-bisphosphoglycerate-dependent phosphoglycerate mutase: PC1_1258; 2,3-bisphosphoglycerate-dependent phosphoglycerate mutase: PC1_3674.

The pathway described above: Glycine, serine and threonine metabolism - Pectobacterium carotovorum subsp. carotovorum PC1
KEGG pathway pct00260
Class: Metabolism > Amino acid metabolism

## Modules complete in this genome
Serine biosynthesis, glycerate-3P => serine (M00020)
Threonine biosynthesis, aspartate => homoserine => threonine (M00018)
Betaine biosynthesis, choline => betaine (M00555)
Glycine cleavage system (M00621)
